Transport, Inner Membrane in an organism or community that the file does not name (part 2 of 3)
Subsystem of SRR9220450.asm1 (Gibbons-Lab/2021_microbiome_course_data), a genome-scale metabolic model of an organism or community that the file does not name. It holds 399 reactions and 326 genes.
The model file names no subsystems; reactions are grouped by the subsystem or pathway that their identifiers have in BiGG, VMH, KEGG or MetaCyc, so a group may be only a fragment of its pathway.

146. D-Glucosamine 6-phosphate transport via phosphate antiport (periplasm)
   D-Glucosamine 6-phosphate [periplasm] + 2 Phosphate [cytosol] => D-Glucosamine 6-phosphate [cytosol] + 2 Phosphate [periplasm]
   Genes: k141_7_1
   MetaNetX MNXR100032

147. D-gluconate transport via proton symport, reversible (periplasm)
   D-Gluconate [periplasm] + H+ [periplasm] => D-Gluconate [cytosol] + H+ [cytosol]
   Genes: k141_102_70 or k141_26_123 or k141_26_98
   Rhea 28831, 28832; MetaNetX MNXR100209

148. D-glucarate transport via proton symport, reversible (periplasm)
   D-Glucarate [periplasm] + H+ [periplasm] => D-Glucarate [cytosol] + H+ [cytosol]
   Genes: k141_118_379 or k141_118_5 or k141_7_27 or k141_96_2
   MetaNetX MNXR100221

149. D-glucuronate transport via proton symport, reversible (periplasm)
   D-Glucuronate [periplasm] + H+ [periplasm] => D-Glucuronate [cytosol] + H+ [cytosol]
   Genes: k141_118_34 or k141_71_40 or (k141_118_191 and k141_118_193)
   Rhea 28955, 28956; MetaNetX MNXR100234

150. D-glucose transport via ABC system (periplasm), EC 3.6.3.17
   ATP [cytosol] + D-Glucose [periplasm] + H2O [cytosol] => ADP [cytosol] + D-Glucose [cytosol] + H+ [cytosol] + Phosphate [cytosol]
   Genes: (k141_26_85 and k141_26_86) or (k141_96_102 and k141_96_103 and k141_96_104)
   MetaNetX MNXR100236

151. D-glucose transport in via proton symport (periplasm)
   D-Glucose [periplasm] + H+ [periplasm] => D-Glucose [cytosol] + H+ [cytosol]
   Genes: k141_118_206
   MetaNetX MNXR100238

152. L-glutamine transport via ABC system (periplasm), EC 3.6.3.21
   ATP [cytosol] + L-Glutamine [periplasm] + H2O [cytosol] => ADP [cytosol] + L-Glutamine [cytosol] + H+ [cytosol] + Phosphate [cytosol]
   Genes: (k141_110_2 and k141_60_57) or (k141_56_81 and k141_56_82 and k141_56_83)
   Rhea 29895, 29896; MetaNetX MNXR100258

153. L-glutamate transport via ABC system (periplasm), EC 3.6.3.21
   ATP [cytosol] + L-Glutamate [periplasm] + H2O [cytosol] => ADP [cytosol] + L-Glutamate [cytosol] + H+ [cytosol] + Phosphate [cytosol]
   Genes: (k141_110_2 and k141_110_3 and k141_110_4 and k141_110_5) or (k141_41_70 and k141_41_71 and k141_41_72 and k141_41_73)
   Rhea 29035, 29036; MetaNetX MNXR100299

154. 4-aminobutyrate/glutamate antiport (periplasm)
   4-Aminobutanoate [cytosol] + L-Glutamate [periplasm] <=> 4-Aminobutanoate [periplasm] + L-Glutamate [cytosol]
   Genes: k141_22_2
   Rhea 28919, 28920; MetaNetX MNXR100276

155. 4-aminobutyrate transport in via proton symport (periplasm)
   4-Aminobutanoate [periplasm] + H+ [periplasm] => 4-Aminobutanoate [cytosol] + H+ [cytosol]
   Genes: k141_118_505
   Rhea 28915, 28916; MetaNetX MNXR94994

156. L-glutamate transport via proton symport, reversible (periplasm)
   L-Glutamate [periplasm] + H+ [periplasm] => L-Glutamate [cytosol] + H+ [cytosol]
   Genes: k141_109_72 or k141_118_191
   MetaNetX MNXR100300

157. Na+/glutamate symport (periplasm)
   L-Glutamate [periplasm] + Sodium [periplasm] => L-Glutamate [cytosol] + Sodium [cytosol]
   Genes: k141_118_191 or k141_30_15
   Rhea 29031, 29032; MetaNetX MNXR100285

158. Glyceraldehyde facilitated diffusion (periplasm)
   D-Glyceraldehyde [periplasm] <=> D-Glyceraldehyde [cytosol]
   Genes: k141_71_58
   MetaNetX MNXR100311

159. Glycine betaine transport via ABC system (periplasm)
   ATP [cytosol] + Glycine betaine [periplasm] + H2O [cytosol] => ADP [cytosol] + Glycine betaine [cytosol] + H+ [cytosol] + Phosphate [cytosol]
   Genes: (k141_118_488 and k141_118_489) or (k141_96_122 and k141_96_123) or (k141_118_487 and k141_118_488 and k141_118_489) or (k141_96_121 and k141_96_122 and k141_96_123) or (k141_96_120 and k141_96_121 and k141_96_122 and k141_96_123)
   Rhea 32783, 32784; MetaNetX MNXR100314

160. Glycine betaine transport via proton symport (periplasm)
   Glycine betaine [periplasm] + H+ [periplasm] => Glycine betaine [cytosol] + H+ [cytosol]
   Genes: k141_109_107 or k141_60_171
   MetaNetX MNXR100315

161. Betaine transport  sodium symport
   Glycine betaine [periplasm] + Sodium [periplasm] => Glycine betaine [cytosol] + Sodium [cytosol]
   Genes: k141_105_5

162. Sn-Glycerol 2-phosphate transport via ABC system (periplasm)
   ATP [cytosol] + Glycerol 2-phosphate [periplasm] + H2O [cytosol] => ADP [cytosol] + Glycerol 2-phosphate [cytosol] + H+ [cytosol] + Phosphate [cytosol]
   Genes: k141_26_83 and k141_26_84 and k141_26_85 and k141_26_86
   Rhea 34759, 34760; MetaNetX MNXR100318

163. Sn-Glycerol 3-phosphate transport via ABC system (periplasm), EC 3.6.3.20
   ATP [cytosol] + Glycerol 3-phosphate [periplasm] + H2O [cytosol] => ADP [cytosol] + Glycerol 3-phosphate [cytosol] + H+ [cytosol] + Phosphate [cytosol]
   Genes: k141_26_83 and k141_26_84 and k141_26_85 and k141_26_86
   Rhea 21668, 21669; MetaNetX MNXR100320

164. Glycerol-3-phosphate : phosphate antiporter (periplasm)
   Glycerol 3-phosphate [periplasm] + Phosphate [cytosol] => Glycerol 3-phosphate [cytosol] + Phosphate [periplasm]
   Genes: k141_96_9
   Rhea 29015, 29016; MetaNetX MNXR100321

165. D-glycerate transport via proton symport, reversible (periplasm)
   (R)-Glycerate [periplasm] + H+ [periplasm] => (R)-Glycerate [cytosol] + H+ [cytosol]
   Genes: k141_118_379 or k141_118_5
   MetaNetX MNXR100322

166. Glycolate transport via proton symport, reversible (periplasm)
   Glycolate [periplasm] + H+ [periplasm] => Glycolate [cytosol] + H+ [cytosol]
   Genes: k141_118_154 or k141_30_82
   Rhea 29411, 29412; MetaNetX MNXR100334

167. Glycolate transport via sodium symport (periplasm)
   Glycolate [periplasm] + Sodium [periplasm] => Glycolate [cytosol] + Sodium [cytosol]
   Genes: k141_109_62
   MetaNetX MNXR100335

168. Glycerol transport via channel (periplasm)
   Glycerol [cytosol] <=> Glycerol [periplasm]
   Genes: k141_71_58 (can also be spontaneous)
   Rhea 29675, 29676; MetaNetX MNXR100343

169. Guanine transport in via proton symport (periplasm)
   Guanine [periplasm] + H+ [periplasm] => Guanine [cytosol] + H+ [cytosol]
   Genes: k141_118_268 or k141_30_14 or k141_38_6 or k141_7_50
   MetaNetX MNXR100466

170. Guanine transport via diffusion (periplasm)
   Guanine [periplasm] <=> Guanine [cytosol]
   Genes: k141_109_59 or k141_118_271 or k141_30_14
   MetaNetX MNXR100465

171. H2O transport via diffusion (periplasm)
   H2O [periplasm] <=> H2O [cytosol]
   Genes: k141_56_8 (can also be spontaneous)
   Rhea 29667, 29668; MetaNetX MNXR98641

172. H2s transport (periplasm)
   Hydrogen sulfide [cytosol] => Hydrogen sulfide [periplasm]
   Genes: none (spontaneous)
   MetaNetX MNXR100494

173. Hydrogen transport diffusion (periplasm)
   Hydrogen [periplasm] <=> Hydrogen [cytosol]
   Genes: (k141_124_33 and k141_25_43) (can also be spontaneous)
   MetaNetX MNXR100495

174. S 3 Hydroxyacetylthio acid transport diffusion C40   periplasm
   3 Hydroxy 4 acetylthiobutanoic acid [periplasm] <=> 3 Hydroxy 4 acetylthiobutanoic acid [cytosol]

175. 3-hydroxycinnamic acid transport via proton symport, reversible (periplasm)
   3-hydroxycinnamic acid [periplasm] + H+ [periplasm] => 3-hydroxycinnamic acid [cytosol] + H+ [cytosol]
   Genes: k141_18_188
   MetaNetX MNXR100570

176. Hexanoate transport via proton symport, reversible (periplasm)
   H+ [periplasm] + Hexanoate (n-C6:0) [periplasm] => H+ [cytosol] + Hexanoate (n-C6:0) [cytosol]
   Genes: k141_96_29
   MetaNetX MNXR100622

177. L-histidine transport via ABC system (periplasm), EC 3.6.3.21
   ATP [cytosol] + H2O [cytosol] + L-Histidine [periplasm] => ADP [cytosol] + H+ [cytosol] + L-Histidine [cytosol] + Phosphate [cytosol]
   Genes: (k141_26_80 and k141_26_81 and k141_26_82) or (k141_110_2 and k141_110_3 and k141_110_4 and k141_110_5) or (k141_124_56 and k141_124_57 and k141_124_58 and k141_124_59)
   Rhea 29891, 29892; MetaNetX MNXR100644

178. L-histidine reversible transport via proton symport (periplasm)
   H+ [periplasm] + L-Histidine [periplasm] => H+ [cytosol] + L-Histidine [cytosol]
   Genes: k141_26_62 or k141_98_89
   Rhea 37047, 37048; MetaNetX MNXR100645

179. L-homoserineserine efflux via proton symport
   H+ [periplasm] + L-Homoserine [cytosol] => H+ [cytosol] + L-Homoserine [periplasm]
   Genes: k141_56_79 or k141_78_25
   Rhea 29003, 29004; MetaNetX MNXR100676

180. 3-(3-hydroxyphenyl)propionate transport via proton symport, reversible (periplasm)
   3-(3-hydroxy-phenyl)propionate [periplasm] + H+ [periplasm] => 3-(3-hydroxy-phenyl)propionate [cytosol] + H+ [cytosol]
   Genes: k141_18_188
   Rhea 28907, 28908; MetaNetX MNXR100696

181. Hypoxanthine transport in via proton symport (periplasm)
   H+ [periplasm] + Hypoxanthine [periplasm] => H+ [cytosol] + Hypoxanthine [cytosol]
   Genes: k141_38_6 or k141_7_50
   MetaNetX MNXR100748

182. Hypoxanthine transport (periplasm)
   Hypoxanthine [periplasm] <=> Hypoxanthine [cytosol]
   Genes: k141_109_59 or k141_118_271
   MetaNetX MNXR100749

183. Isocitrate transport in via proton symport
   H+ [periplasm] + Isocitrate [periplasm] => H+ [cytosol] + Isocitrate [cytosol]
   Genes: k141_96_245
   MetaNetX MNXR100787

184. L-idonate transport via proton symport, reversible (periplasm), EC 3.6.3
   H+ [periplasm] + L-Idonate [periplasm] => H+ [cytosol] + L-Idonate [cytosol]
   Genes: k141_26_123
   Rhea 29571, 29572; MetaNetX MNXR100803

185. Indole transport via proton symport, irreversible (periplasm)
   H+ [periplasm] + Indole [periplasm] => H+ [cytosol] + Indole [cytosol]
   Genes: k141_18_84 or (k141_110_8 and k141_110_9) or (k141_110_8 and k141_18_84) or (k141_110_9 and k141_118_88) or (k141_18_84 and k141_26_5) or (k141_110_8 and k141_110_9 and k141_118_88)
   Rhea 29227, 29228; MetaNetX MNXR100835

186. Indole transport via proton symport, reversible (periplasm)
   H+ [periplasm] + Indole [periplasm] => H+ [cytosol] + Indole [cytosol]
   Genes: k141_110_105
   Rhea 29227, 29228; MetaNetX MNXR100835

187. Na+/myo-inositol symporter (periplasm)
   Myo-Inositol [periplasm] + Sodium [periplasm] => Myo-Inositol [cytosol] + Sodium [cytosol]
   Genes: k141_7_16
   MetaNetX MNXR100840

188. Isethionate transport via ABC system (periplasm)
   ATP [cytosol] + H2O [cytosol] + Isethionic acid [periplasm] => ADP [cytosol] + H+ [cytosol] + Isethionic acid [cytosol] + Phosphate [cytosol]
   Genes: k141_18_179 or k141_25_72 or (k141_18_178 and k141_18_179) or (k141_25_72 and k141_25_75) or (k141_18_178 and k141_18_179 and k141_18_180) or (k141_25_72 and k141_25_74 and k141_25_75)
   MetaNetX MNXR100880

189. L-alanyl-D-glutamate transport in via proton symport (periplasm)
   L-alanine-D-glutamate [periplasm] + H+ [periplasm] => L-alanine-D-glutamate [cytosol] + H+ [cytosol]
   Genes: k141_109_128 or k141_26_36 or k141_41_106 or k141_60_335
   Rhea 35123, 35124; MetaNetX MNXR101004

190. L-alanyl-L-glutamate transport in via proton symport (periplasm)
   L-alanine-L-glutamate [periplasm] + H+ [periplasm] => L-alanine-L-glutamate [cytosol] + H+ [cytosol]
   Genes: k141_109_128 or k141_26_36 or k141_41_106 or k141_60_335
   Rhea 35131, 35132; MetaNetX MNXR101006

191. Lipoate transport via proton symport (periplasm)
   H+ [periplasm] + Lipoate [periplasm] => H+ [cytosol] + Lipoate [cytosol]
   MetaNetX MNXR101091

192. L-Lyxose transport via proton symport (periplasm)
   H+ [periplasm] + L-Lyxose [periplasm] => H+ [cytosol] + L-Lyxose [cytosol]
   Genes: k141_71_38
   MetaNetX MNXR101271

193. L-lactate reversible transport via proton symport (periplasm)
   H+ [periplasm] + L-Lactate [periplasm] => H+ [cytosol] + L-Lactate [cytosol]
   Genes: k141_118_154 or k141_30_82
   Rhea 29415, 29416; MetaNetX MNXR101277

194. D-Malate transport via proton symport (2 H) (periplasm)
   2 H+ [periplasm] + D-Malate [periplasm] => 2 H+ [cytosol] + D-Malate [cytosol]
   Genes: k141_30_158
   Rhea 28715, 28716; MetaNetX MNXR101340

195. Maltohexaose transport via ABC system (periplasm)
   ATP [cytosol] + H2O [cytosol] + Maltohexaose [periplasm] => ADP [cytosol] + H+ [cytosol] + Maltohexaose [cytosol] + Phosphate [cytosol]
   Genes: k141_109_27 and k141_109_28 and k141_109_29 and k141_109_30
   MetaNetX MNXR101353

196. Maltopentaose transport via ABC system (periplasm)
   ATP [cytosol] + H2O [cytosol] + Maltopentaose [periplasm] => ADP [cytosol] + H+ [cytosol] + Maltopentaose [cytosol] + Phosphate [cytosol]
   Genes: k141_109_27 and k141_109_28 and k141_109_29 and k141_109_30
   MetaNetX MNXR101355

197. Maltotriose transport via ABC system (periplasm), EC 3.6.3
   ATP [cytosol] + H2O [cytosol] + Maltotriose [periplasm] => ADP [cytosol] + H+ [cytosol] + Maltotriose [cytosol] + Phosphate [cytosol]
   Genes: k141_109_27 and k141_109_28 and k141_109_29 and k141_109_30
   MetaNetX MNXR101358

198. Maltotetraose transport via ABC system (periplasm), EC 3.6.3
   ATP [cytosol] + H2O [cytosol] + Maltotetraose [periplasm] => ADP [cytosol] + H+ [cytosol] + Maltotetraose [cytosol] + Phosphate [cytosol]
   Genes: k141_109_27 and k141_109_28 and k141_109_29 and k141_109_30
   MetaNetX MNXR101360

199. Maltose transport via ABC system (periplasm), EC 3.6.3.19
   ATP [cytosol] + H2O [cytosol] + Maltose [periplasm] => ADP [cytosol] + H+ [cytosol] + Maltose [cytosol] + Phosphate [cytosol]
   Genes: k141_109_27 and k141_109_28 and k141_109_29 and k141_109_30
   Rhea 22132, 22133; MetaNetX MNXR101362

200. Malate transport via proton symport (2 H) (periplasm)
   2 H+ [periplasm] + L-Malate [periplasm] => 2 H+ [cytosol] + L-Malate [cytosol]
   Genes: k141_30_158
   Rhea 29339, 29340; MetaNetX MNXR101370

201. Malate transport via proton symport (3 H) (periplasm)
   3 H+ [periplasm] + L-Malate [periplasm] => 3 H+ [cytosol] + L-Malate [cytosol]
   Genes: k141_109_120 or k141_109_135 or k141_130_2
   MetaNetX MNXR101371

202. Mannose-6-phosphate transport via phosphate antiport (periplasm)
   D-Mannose 6-phosphate [periplasm] + 2 Phosphate [cytosol] => D-Mannose 6-phosphate [cytosol] + 2 Phosphate [periplasm]
   Genes: k141_7_1
   MetaNetX MNXR101384

203. Methanol reversible transport via diffusion (periplasm)
   Methanol [periplasm] <=> Methanol [cytosol]
   Genes: none (spontaneous)
   Rhea 34871, 34872; MetaNetX MNXR101464

204. D-methionine transport via ABC system (periplasm)
   ATP [cytosol] + H2O [cytosol] + D-Methionine [periplasm] => ADP [cytosol] + H+ [cytosol] + D-Methionine [cytosol] + Phosphate [cytosol]
   Genes: (k141_98_2 and k141_98_3) or (k141_98_2 and k141_98_3 and k141_98_4)
   Rhea 29767, 29768; MetaNetX MNXR101472

205. 1-O-methyl-Beta-D-glucuronate transport via proton symport (periplasm)
   H+ [periplasm] + 1-O-methyl-Beta-D-glucuronate [periplasm] => H+ [cytosol] + 1-O-methyl-Beta-D-glucuronate [cytosol]
   Genes: k141_60_354

206. L-methionine S-oxide transport via ABC system (periplasm)
   ATP [cytosol] + H2O [cytosol] + L-Methionine Sulfoxide [periplasm] => ADP [cytosol] + H+ [cytosol] + L-Methionine Sulfoxide [cytosol] + Phosphate [cytosol]
   MetaNetX MNXR101482

207. L-methionine R-oxide transport via ABC system (periplasm)
   ATP [cytosol] + H2O [cytosol] + L-methionine-R-sulfoxide [periplasm] => ADP [cytosol] + H+ [cytosol] + L-methionine-R-sulfoxide [cytosol] + Phosphate [cytosol]
   MetaNetX MNXR138592

208. Magnesium transport in via proton symport (periplasm)
   H+ [periplasm] + Magnesium [periplasm] => H+ [cytosol] + Magnesium [cytosol]
   Genes: k141_78_33
   MetaNetX MNXR101553

209. S-methylmethionine permease (periplasm)
   H+ [periplasm] + S-Methyl-L-methionine [periplasm] => H+ [cytosol] + S-Methyl-L-methionine [cytosol]
   Genes: k141_96_96
   MetaNetX MNXR101658

210. Methanesulfonate transport via ABC system (periplasm)
   ATP [cytosol] + H2O [cytosol] + Methanesulfonate [periplasm] => ADP [cytosol] + H+ [cytosol] + Methanesulfonate [cytosol] + Phosphate [cytosol]
   Genes: k141_18_179 or k141_25_72 or (k141_18_178 and k141_18_179) or (k141_25_72 and k141_25_75) or (k141_18_178 and k141_18_179 and k141_18_180) or (k141_25_72 and k141_25_74 and k141_25_75)
   MetaNetX MNXR101741

211. Passive diffusion
   M-Xylene [periplasm] <=> M-Xylene [cytosol]
   MetaNetX MNXR101794

212. Nicotinic acid transport via proton symport  periplasm
   H+ [periplasm] + Nicotinate [periplasm] => H+ [cytosol] + Nicotinate [cytosol]
   Genes: k141_102_31
   MetaNetX MNXR101858

213. Ammonia transport out via proton antiport
   H+ [periplasm] + Ammonium [cytosol] => H+ [cytosol] + Ammonium [periplasm]
   Genes: k141_34_21

214. NMN permease (periplasm)
   NMN [periplasm] => NMN [cytosol]
   Genes: k141_41_151
   Rhea 28482, 28483; MetaNetX MNXR101972

215. Nitrate transport via ABC system (periplasm), EC 3.6.3.26
   ATP [cytosol] + H2O [cytosol] + Nitrate [periplasm] => ADP [cytosol] + H+ [cytosol] + Nitrate [cytosol] + Phosphate [cytosol]
   Genes: k141_25_75 or (k141_18_178 and k141_18_179) or (k141_18_179 and k141_25_74)
   Rhea 13181, 13182; MetaNetX MNXR101991

216. Nitrate transport in via proton symport (periplasm)
   H+ [periplasm] + Nitrate [periplasm] => H+ [cytosol] + Nitrate [cytosol]
   Genes: k141_22_28
   MetaNetX MNXR101993

217. Oxaloacetate transport via proton symport 2 H  periplasm
   2 H+ [periplasm] + Oxaloacetate [periplasm] => 2 H+ [cytosol] + Oxaloacetate [cytosol]
   Genes: k141_30_158
   MetaNetX MNXR102101

218. Orotate transport via proton symport (2 H) (periplasm)
   2 H+ [periplasm] + Orotate [periplasm] => 2 H+ [cytosol] + Orotate [cytosol]
   Genes: k141_30_158
   Rhea 29347, 29348; MetaNetX MNXR102229

219. Phosphatidate transport via ABC system (n-C12:0, periplasm)
   ATP [cytosol] + H2O [cytosol] + 1,2-didodecanoyl-sn-glycerol 3-phosphate [cytosol] => ADP [cytosol] + H+ [cytosol] + 1,2-didodecanoyl-sn-glycerol 3-phosphate [periplasm] + Phosphate [cytosol]
   Genes: k141_76_47
   MetaNetX MNXR102304

220. Phosphatidate transport via ABC system (n-C14:0, periplasm)
   ATP [cytosol] + H2O [cytosol] + 1,2-ditetradecanoyl-sn-glycerol 3-phosphate [cytosol] => ADP [cytosol] + H+ [cytosol] + 1,2-ditetradecanoyl-sn-glycerol 3-phosphate [periplasm] + Phosphate [cytosol]
   Genes: k141_76_47
   MetaNetX MNXR102305

221. Phosphatidate transport via ABC system (n-C14:1, periplasm)
   ATP [cytosol] + H2O [cytosol] + 1,2-ditetradec-7-enoyl-sn-glycerol 3-phosphate [cytosol] => ADP [cytosol] + H+ [cytosol] + 1,2-ditetradec-7-enoyl-sn-glycerol 3-phosphate [periplasm] + Phosphate [cytosol]
   Genes: k141_76_47
   MetaNetX MNXR102306

222. Phosphatidate transport via ABC system (n-C16:0, periplasm)
   ATP [cytosol] + H2O [cytosol] + 1,2-dihexadecanoyl-sn-glycerol 3-phosphate [cytosol] => ADP [cytosol] + H+ [cytosol] + 1,2-dihexadecanoyl-sn-glycerol 3-phosphate [periplasm] + Phosphate [cytosol]
   Genes: k141_76_47
   MetaNetX MNXR102307

223. Phosphatidate transport via ABC system (n-C16:1, periplasm)
   ATP [cytosol] + H2O [cytosol] + 1,2-dihexadec-9-enoyl-sn-glycerol 3-phosphate [cytosol] => ADP [cytosol] + H+ [cytosol] + 1,2-dihexadec-9-enoyl-sn-glycerol 3-phosphate [periplasm] + Phosphate [cytosol]
   Genes: k141_76_47
   MetaNetX MNXR102308

224. Phosphatidate transport via ABC system (n-C18:0, periplasm)
   ATP [cytosol] + H2O [cytosol] + 1,2-dioctadecanoyl-sn-glycerol 3-phosphate [cytosol] => ADP [cytosol] + H+ [cytosol] + 1,2-dioctadecanoyl-sn-glycerol 3-phosphate [periplasm] + Phosphate [cytosol]
   Genes: k141_76_47
   MetaNetX MNXR102309

225. Phosphatidate transport via ABC system (n-C18:1, periplasm)
   ATP [cytosol] + H2O [cytosol] + 1,2-dioctadec-11-enoyl-sn-glycerol 3-phosphate [cytosol] => ADP [cytosol] + H+ [cytosol] + 1,2-dioctadec-11-enoyl-sn-glycerol 3-phosphate [periplasm] + Phosphate [cytosol]
   Genes: k141_76_47
   MetaNetX MNXR102310

226. Phenylacetic acid transport via sodium symport MSF
   Sodium [periplasm] + Phenylacetic acid [periplasm] <=> Sodium [cytosol] + Phenylacetic acid [cytosol]
   Genes: k141_109_62
   MetaNetX MNXR102322

227. Phosphatidylethanolamine transport via ABC system (n-C12:0, periplasm)
   ATP [cytosol] + H2O [cytosol] + Phosphatidylethanolamine (didodecanoyl, n-C12:0) [cytosol] => ADP [cytosol] + H+ [cytosol] + Phosphatidylethanolamine (didodecanoyl, n-C12:0) [periplasm] + Phosphate [cytosol]
   Genes: k141_76_47
   MetaNetX MNXR102441

228. Phosphatidylethanolamine transport via ABC system (n-C14:0, periplasm)
   ATP [cytosol] + H2O [cytosol] + Phosphatidylethanolamine (ditetradecanoyl, n-C14:0) [cytosol] => ADP [cytosol] + H+ [cytosol] + Phosphatidylethanolamine (ditetradecanoyl, n-C14:0) [periplasm] + Phosphate [cytosol]
   Genes: k141_76_47
   MetaNetX MNXR102442

229. Phosphatidylethanolamine transport via ABC system (n-C14:1, periplasm)
   ATP [cytosol] + H2O [cytosol] + Phosphatidylethanolamine (ditetradec-7-enoyl, n-C14:1) [cytosol] => ADP [cytosol] + H+ [cytosol] + Phosphatidylethanolamine (ditetradec-7-enoyl, n-C14:1) [periplasm] + Phosphate [cytosol]
   Genes: k141_76_47
   MetaNetX MNXR102443

230. Phosphatidylethanolamine transport via ABC system (n-C16:0, periplasm)
   ATP [cytosol] + H2O [cytosol] + Phosphatidylethanolamine (dihexadecanoyl, n-C16:0) [cytosol] => ADP [cytosol] + H+ [cytosol] + Phosphatidylethanolamine (dihexadecanoyl, n-C16:0) [periplasm] + Phosphate [cytosol]
   Genes: k141_76_47
   MetaNetX MNXR102444

231. Phosphatidylethanolamine transport via ABC system (n-C16:1, periplasm)
   ATP [cytosol] + H2O [cytosol] + Phosphatidylethanolamine (dihexadec-9enoyl, n-C16:1) [cytosol] => ADP [cytosol] + H+ [cytosol] + Phosphatidylethanolamine (dihexadec-9enoyl, n-C16:1) [periplasm] + Phosphate [cytosol]
   Genes: k141_76_47
   MetaNetX MNXR102445

232. Phosphatidylethanolamine transport via ABC system (n-C18:0, periplasm)
   ATP [cytosol] + H2O [cytosol] + Phosphatidylethanolamine (dioctadecanoyl, n-C18:0) [cytosol] => ADP [cytosol] + H+ [cytosol] + Phosphatidylethanolamine (dioctadecanoyl, n-C18:0) [periplasm] + Phosphate [cytosol]
   Genes: k141_76_47
   MetaNetX MNXR102450

233. Phosphatidylethanolamine transport via ABC system (n-C18:1, periplasm)
   ATP [cytosol] + H2O [cytosol] + Phosphatidylethanolamine (dioctadec-11-enoyl, n-C18:1) [cytosol] => ADP [cytosol] + H+ [cytosol] + Phosphatidylethanolamine (dioctadec-11-enoyl, n-C18:1) [periplasm] + Phosphate [cytosol]
   Genes: k141_76_47
   MetaNetX MNXR102459

234. Phosphoenolpyruvate phosphate antiporter periplasm
   Phosphoenolpyruvate [periplasm] + Phosphate [cytosol] => Phosphoenolpyruvate [cytosol] + Phosphate [periplasm]
   Genes: k141_96_9
   MetaNetX MNXR102490

235. N-Acetyl-D-glucosamine transport via PEP:Pyr PTS  (periplasm)
   N-Acetyl-D-glucosamine [periplasm] + Phosphoenolpyruvate [cytosol] => N-Acetyl-D-glucosamine 6-phosphate [cytosol] + Pyruvate [cytosol]
   Genes: (k141_124_141 and k141_41_86) or (k141_124_141 and k141_124_142 and k141_41_86) or (k141_124_141 and k141_124_143 and k141_92_75) or (k141_124_141 and k141_124_142 and k141_124_143 and k141_92_75)
   MetaNetX MNXR95253

236. N-acetyl-D-mannosamine transport via PTS  (periplasm)
   N-Acetyl-D-mannosamine [periplasm] + Phosphoenolpyruvate [cytosol] => N-Acetyl-D-mannosamine 6-phosphate [cytosol] + Pyruvate [cytosol]
   Genes: (k141_124_141 and k141_60_152 and k141_60_153 and k141_60_154) or (k141_124_141 and k141_124_142 and k141_60_152 and k141_60_153 and k141_60_154)
   MetaNetX MNXR95275

237. N-acetylmuramate transport via PEP:Pyr PTS (periplasm)
   N-Acetylmuramate [periplasm] + Phosphoenolpyruvate [cytosol] => N-acetylmuramate 6-phosphate [cytosol] + Pyruvate [cytosol]
   Genes: (k141_124_141 and k141_124_142 and k141_124_143) or (k141_124_141 and k141_124_142 and k141_124_143 and k141_124_154)
   MetaNetX MNXR95278

238. Arbutin transport via PEP:Pyr PTS (periplasm)
   Arbutin [periplasm] + Phosphoenolpyruvate [cytosol] => Arbutin 6-phosphate [cytosol] + Pyruvate [cytosol]
   Genes: (k141_118_455 and k141_124_141 and k141_124_142) or (k141_118_456 and k141_124_141 and k141_124_142)
   Rhea 34943, 34944; MetaNetX MNXR95932

239. L-ascorbate transport via PEP:Pyr PTS (periplasm)
   L-Ascorbate [periplasm] + Phosphoenolpyruvate [cytosol] => L-ascorbate-6-phosphate [cytosol] + Pyruvate [cytosol]
   Genes: (k141_109_188 and k141_109_189 and k141_124_141 and k141_124_142) or (k141_109_187 and k141_109_188 and k141_109_189 and k141_124_141 and k141_124_142)
   MetaNetX MNXR138069

240. Cellobiose transport via PEPPyr PTS
   Cellobiose [extracellular space] + Phosphoenolpyruvate [cytosol] => 6-Phospho-beta-D-glucosyl-(1,4)-D-glucose [cytosol] + Pyruvate [cytosol]
   Genes: k141_124_142 or (k141_124_142 and k141_60_233) or (k141_118_456 and k141_124_141 and k141_124_142) or (k141_124_142 and k141_60_232 and k141_60_233) or (k141_124_142 and k141_60_232 and k141_60_234) or (k141_124_142 and k141_60_232 and k141_60_233 and k141_60_234) or (k141_124_141 and k141_124_142 and k141_60_232 and k141_60_233 and k141_60_234)
   MetaNetX MNXR96586

241. Chitobiose transport via PEP:Pyr PTS (periplasm)
   N,N'-diacetylchitobiose [periplasm] + Phosphoenolpyruvate [cytosol] => Diacetylchitobiose-6-phosphate [cytosol] + Pyruvate [cytosol]
   Genes: k141_124_142 or (k141_124_141 and k141_124_142 and k141_60_232 and k141_60_233 and k141_60_234)
   MetaNetX MNXR138170

242. Fructose transport via PEP:Pyr PTS (f6p generating) (periplasm)
   D-Fructose [periplasm] + Phosphoenolpyruvate [cytosol] => D-Fructose 6-phosphate [cytosol] + Pyruvate [cytosol]
   Genes: (k141_124_141 and k141_60_152 and k141_60_153 and k141_60_154) or (k141_124_141 and k141_124_142 and k141_60_152 and k141_60_153 and k141_60_154)
   MetaNetX MNXR99662

243. D-fructose transport via PEP:Pyr PTS (periplasm)
   D-Fructose [periplasm] + Phosphoenolpyruvate [cytosol] => D-Fructose 1-phosphate [cytosol] + Pyruvate [cytosol]
   Genes: (k141_124_142 and k141_96_85) or (k141_124_141 and k141_96_83 and k141_96_85) or (k141_124_141 and k141_124_142 and k141_96_83 and k141_96_85)
   MetaNetX MNXR99661

244. Galactitol transport via PEP:Pyr PTS (periplasm)
   Galactitol [periplasm] + Phosphoenolpyruvate [cytosol] => Galactitol 1-phosphate [cytosol] + Pyruvate [cytosol]
   Genes: (k141_124_141 and k141_124_142 and k141_96_160 and k141_96_161) or (k141_124_141 and k141_124_142 and k141_96_160 and k141_96_161 and k141_96_162)
   MetaNetX MNXR100018

245. D-glucosamine transport via PEP:Pyr PTS (periplasm)
   D-Glucosamine [periplasm] + Phosphoenolpyruvate [cytosol] => D-Glucosamine 6-phosphate [cytosol] + Pyruvate [cytosol]
   Genes: (k141_124_141 and k141_60_152 and k141_60_153 and k141_60_154) or (k141_124_141 and k141_124_142 and k141_60_152 and k141_60_153 and k141_60_154)
   MetaNetX MNXR100034

246. D-glucose transport via PEP:Pyr PTS (periplasm)
   D-Glucose [periplasm] + Phosphoenolpyruvate [cytosol] => D-Glucose 6-phosphate [cytosol] + Pyruvate [cytosol]
   Genes: (k141_124_141 and k141_124_143) or (k141_124_141 and k141_124_142 and k141_124_143) or (k141_124_141 and k141_124_143 and k141_92_75) or (k141_124_141 and k141_124_142 and k141_124_143 and k141_60_349) or (k141_124_141 and k141_124_142 and k141_124_143 and k141_92_75) or (k141_124_141 and k141_60_152 and k141_60_153 and k141_60_154) or (k141_124_141 and k141_124_142 and k141_60_152 and k141_60_153 and k141_60_154)
   MetaNetX MNXR100237

247. Maltose transport via PEP:Pyr PTS (periplasm)
   Maltose [periplasm] + Phosphoenolpyruvate [cytosol] => Maltose 6'-phosphate [cytosol] + Pyruvate [cytosol]
   Genes: (k141_124_141 and k141_124_143) or (k141_124_141 and k141_124_142 and k141_124_143) or (k141_124_141 and k141_124_142 and k141_124_143 and k141_60_349)
   MetaNetX MNXR101363

248. 2-O-alpha-mannosyl-D-glycerate transport via PEP:Pyr PTS (periplasm)
   2(alpha-D-Mannosyl)-D-glycerate [periplasm] + Phosphoenolpyruvate [cytosol] => 2(alpha-D-Mannosyl-6-phosphate)-D-glycerate [cytosol] + Pyruvate [cytosol]
   Genes: k141_124_141 and k141_124_142 and k141_96_85
   MetaNetX MNXR101394

249. D-mannose transport via PEP:Pyr PTS (periplasm)
   D-Mannose [periplasm] + Phosphoenolpyruvate [cytosol] => D-Mannose 6-phosphate [cytosol] + Pyruvate [cytosol]
   Genes: (k141_124_141 and k141_60_152 and k141_60_153 and k141_60_154) or (k141_124_141 and k141_124_142 and k141_60_152 and k141_60_153 and k141_60_154)
   MetaNetX MNXR101401

250. Mannitol transport via PEP:Pyr PTS (periplasm)
   D-Mannitol [periplasm] + Phosphoenolpyruvate [cytosol] => D-Mannitol 1-phosphate [cytosol] + Pyruvate [cytosol]
   Genes: (k141_124_141 and k141_30_89) or (k141_124_141 and k141_124_142 and k141_30_89) or (k141_118_215 and k141_118_216 and k141_124_141 and k141_124_142) or (k141_118_467 and k141_118_468 and k141_118_469 and k141_124_141 and k141_124_142)
   MetaNetX MNXR101677

251. D-sorbitol transport via PEP:Pyr PTS (periplasm)
   Phosphoenolpyruvate [cytosol] + D-Sorbitol [periplasm] => Pyruvate [cytosol] + D-Sorbitol 6-phosphate [cytosol]
   Genes: k141_118_467 and k141_118_468 and k141_118_469 and k141_124_141 and k141_124_142
   MetaNetX MNXR104290

252. Sucrose transport via PEP:Pyr  (periplasm)
   Phosphoenolpyruvate [cytosol] + Sucrose [periplasm] => Pyruvate [cytosol] + Sucrose 6-phosphate [cytosol]
   Genes: k141_102_140 or (k141_124_141 and k141_124_142 and k141_124_143) or (k141_124_141 and k141_124_142 and k141_124_143 and k141_124_154)
   MetaNetX MNXR104643

253. D Tagatose transport via PEPPyr PTS periplasm
   Phosphoenolpyruvate [cytosol] + D-Tagatose [periplasm] => Pyruvate [cytosol] + D-Tagatose-1-phosphate [cytosol]
   Genes: k141_124_142 and k141_96_83 and k141_96_85
   MetaNetX MNXR104711

254. Trehalose transport via PEP:Pyr PTS (periplasm), EC 2.7.1.69
   Phosphoenolpyruvate [cytosol] + Trehalose [periplasm] => Pyruvate [cytosol] + Alpha,alpha'-Trehalose 6-phosphate [cytosol]
   Genes: k141_7_19 or (k141_102_140 and k141_124_141 and k141_124_143) or (k141_124_141 and k141_124_142 and k141_124_143) or (k141_102_140 and k141_124_141 and k141_124_142 and k141_124_143)
   MetaNetX MNXR104931

255. Phosphatidylglycerol transport via ABC system (n-C12:0, periplasm)
   ATP [cytosol] + H2O [cytosol] + Phosphatidylglycerol (didodecanoyl, n-C12:0) [cytosol] => ADP [cytosol] + H+ [cytosol] + Phosphatidylglycerol (didodecanoyl, n-C12:0) [periplasm] + Phosphate [cytosol]
   Genes: k141_76_47
   MetaNetX MNXR102516

256. Phosphatidylglycerol transport via ABC system (n-C14:0, periplasm)
   ATP [cytosol] + H2O [cytosol] + Phosphatidylglycerol (ditetradecanoyl, n-C14:0) [cytosol] => ADP [cytosol] + H+ [cytosol] + Phosphatidylglycerol (ditetradecanoyl, n-C14:0) [periplasm] + Phosphate [cytosol]
   Genes: k141_76_47
   MetaNetX MNXR102517

257. Phosphatidylglycerol transport via ABC system (n-C14:1, periplasm)
   ATP [cytosol] + H2O [cytosol] + Phosphatidylglycerol (ditetradec-7-enoyl, n-C14:1) [cytosol] => ADP [cytosol] + H+ [cytosol] + Phosphatidylglycerol (ditetradec-7-enoyl, n-C14:1) [periplasm] + Phosphate [cytosol]
   Genes: k141_76_47
   MetaNetX MNXR102518

258. Phosphatidylglycerol transport via ABC system (n-C16:0, periplasm)
   ATP [cytosol] + H2O [cytosol] + Phosphatidylglycerol (dihexadecanoyl, n-C16:0) [cytosol] => ADP [cytosol] + H+ [cytosol] + Phosphatidylglycerol (dihexadecanoyl, n-C16:0) [periplasm] + Phosphate [cytosol]
   Genes: k141_76_47
   MetaNetX MNXR102519

259. Phosphatidylglycerol transport via ABC system (n-C16:1, periplasm)
   ATP [cytosol] + H2O [cytosol] + Phosphatidylglycerol (dihexadec-9-enoyl, n-C16:1) [cytosol] => ADP [cytosol] + H+ [cytosol] + Phosphatidylglycerol (dihexadec-9-enoyl, n-C16:1) [periplasm] + Phosphate [cytosol]
   Genes: k141_76_47
   MetaNetX MNXR102520

260. Phosphatidylglycerol transport via ABC system (n-C18:0, periplasm)
   ATP [cytosol] + H2O [cytosol] + Phosphatidylglycerol (dioctadecanoyl, n-C18:0) [cytosol] => ADP [cytosol] + H+ [cytosol] + Phosphatidylglycerol (dioctadecanoyl, n-C18:0) [periplasm] + Phosphate [cytosol]
   Genes: k141_76_47
   MetaNetX MNXR102521

261. Phosphatidylglycerol transport via ABC system (n-C18:1, periplasm)
   ATP [cytosol] + H2O [cytosol] + Phosphatidylglycerol (dioctadec-11-enoyl, n-C18:1) [cytosol] => ADP [cytosol] + H+ [cytosol] + Phosphatidylglycerol (dioctadec-11-enoyl, n-C18:1) [periplasm] + Phosphate [cytosol]
   Genes: k141_76_47
   MetaNetX MNXR102524

262. Phosphatidylglycerophosphate transport via ABC system (n-C12:0, periplasm)
   ATP [cytosol] + H2O [cytosol] + Phosphatidylglycerophosphate (didodecanoyl, n-C12:0) [cytosol] => ADP [cytosol] + H+ [cytosol] + Phosphatidylglycerophosphate (didodecanoyl, n-C12:0) [periplasm] + Phosphate [cytosol]
   Genes: k141_76_47
   MetaNetX MNXR102550

263. Phosphatidylglycerophosphate transport via ABC system (n-C14:0, periplasm)
   ATP [cytosol] + H2O [cytosol] + Phosphatidylglycerophosphate (ditetradecanoyl, n-C14:0) [cytosol] => ADP [cytosol] + H+ [cytosol] + Phosphatidylglycerophosphate (ditetradecanoyl, n-C14:0) [periplasm] + Phosphate [cytosol]
   Genes: k141_76_47
   MetaNetX MNXR102551

264. Phosphatidylglycerophosphate transport via ABC system (n-C14:1, periplasm)
   ATP [cytosol] + H2O [cytosol] + Phosphatidylglycerophosphate (ditetradec-7-enoyl, n-C14:1) [cytosol] => ADP [cytosol] + H+ [cytosol] + Phosphatidylglycerophosphate (ditetradec-7-enoyl, n-C14:1) [periplasm] + Phosphate [cytosol]
   Genes: k141_76_47
   MetaNetX MNXR102552